Valine, leucine and isoleucine degradation in an organism or community that the file does not name
Subsystem of SRR9275362.asm1 (Gibbons-Lab/2021_microbiome_course_data), a genome-scale metabolic model of an organism or community that the file does not name. It holds 3 reactions and 1 gene.
The model file names no subsystems; reactions are grouped by the subsystem or pathway that their identifiers have in BiGG, VMH, KEGG or MetaCyc, so a group may be only a fragment of its pathway.

1. 2-oxoisovalerate dehydrogenase (acylating; 4-methyl-2-oxopentaoate) (OIVD1r), EC 1.2.1.25
   4-Methyl-2-oxopentanoate + CoA + NAD+ <=> CO2 + Isovaleryl-CoA + NADH  (cytosol)
   Genes: k141_17_8

2. 2-oxoisovalerate dehydrogenase (acylating; 3-methyl-2-oxobutanoate) (OIVD2), EC 1.2.1.25
   3-Methyl-2-oxobutanoate + CoA + NAD+ => CO2 + Isobutyryl-CoA + NADH  (cytosol)
   Genes: k141_17_8

3. 2-oxoisovalerate dehydrogenase (acylating; 3-methyl-2-oxopentanoate) (OIVD3), EC 1.2.1.25
   (S)-3-Methyl-2-oxopentanoate + CoA + NAD+ => 2-Methylbutanoyl-CoA + CO2 + NADH  (cytosol)
   Genes: k141_17_8